Klebsiella_oxytoca_Metacyc (JunGeng/Microbiota-D3): pyrimidine ribonucleosides salvage I
Organism: Klebsiella oxytoca
3 reactions and 2 genes.

1. cytidine kinase, EC 2.7.1.213
   ATP + cytidine -> ADP + CMP + H+  (system)
   Genes: WP_004122537.1

2. cytidine deaminase, EC 3.5.4.5
   cytidine + H+ + H2O -> ammonium + uridine  (system)
   Genes: WP_032750617.1

3. uridine kinase, EC 2.7.1.48
   ATP + uridine -> ADP + H+ + UMP  (system)
   Genes: WP_004122537.1

Genes: WP_004122537.1, WP_032750617.1